ccme_p (ZOROLOLO/Chroococcidiopsis_GEM): L-glutamine biosynthesis I
Organism: an organism or community that the file does not name
3 reactions and 1 gene.

1. L-Glutamate:ammonia ligase (ADP-forming) (rxn00187_c0), EC 6.3.1.2
   NH3 + ATP + L-Glutamate => Phosphate + H+ + ADP + L-Glutamine  (cytosol)
   Genes: NZ_CP083761_1_3676

2. glutamine synthetase, putative (rxn31278_c0), EC 6.3.1.2
   NH3 + ATP + Undecaprenyl-diphospho-N-acetylmuramoyl-(N-acetylglucosamine)-L-alanyl-D-glutamyl-L-lysyl-D-alanyl-D-alanine => Phosphate + H+ + ADP + Undecaprenyl-diphospho-N-acetylmuramoyl-(N-acetylglucosamine)-L-alanyl-D-glutaminyl-L-lysyl-D-alanyl-D-alanine  (cytosol)
   Genes: NZ_CP083761_1_3676

3. glutamine synthetase, putative (rxn31279_c0), EC 6.3.1.2
   NH3 + ATP + Undecaprenyl-diphospho-N-acetylmuramoyl--N-acetylglucosamine-L-ala-D-glu-meso-2-6-diaminopimeloyl-D-ala-D-ala => Phosphate + H+ + ADP + Undecaprenyl-diphospho-N-acetylmuramoyl-(N-acetylglucosamine)-L-alanyl-D-glutaminyl-meso-2,6-diaminopimeloyl-D-alanyl-D-alanine  (cytosol)
   Genes: NZ_CP083761_1_3676